Cardiolipin Biosynthesis CL(i-12:0/i-17:0/a-17:0/a-25:0) (SMP0052737, PW053645)

Organism: Homo sapiens
Category: Disease

Summary
Cardiolipin (CL) is an important component of the inner mitochondrial membrane where it constitutes about 20% of the total lipid composition. It is essential for the optimal function of numerous enzymes that are involved in mitochondrial energy metabolism. (Wikipedia) Cardiolipin biosynthesis occurs mainly in the mitochondria, but there also exists an alternative synthesis route for CDP-diacylglycerol that takes place in the endoplasmic reticulum. This second route may supplement this pathway. All membrane-localized enzymes are coloured dark green in the image. First, dihydroxyacetone phosphate (or glycerone phosphate) from glycolysis is used by the cytosolic enzyme glycerol-3-phosphate dehydrogenase [NAD(+)] to synthesize sn-glycerol 3-phosphate. Second, the mitochondrial outer membrane enzyme glycerol-3-phosphate acyltransferase esterifies an acyl-group to the sn-1 position of sn-glycerol 3-phosphate to form 1-acyl-sn-glycerol 3-phosphate (lysophosphatidic acid or LPA). Third, the enzyme 1-acyl-sn-glycerol-3-phosphate acyltransferase converts LPA into phosphatidic acid (PA or 1,2-diacyl-sn-glycerol 3-phosphate) by esterifying an acyl-group to the sn-2 position of the glycerol backbone. PA is then transferred to the inner mitochondrial membrane to continue cardiolipin synthesis. Fourth, magnesium-dependent phosphatidate cytidylyltransferase catalyzes the conversion of PA into CDP-diacylglycerol. Fifth, CDP-diacylglycerol--glycerol-3-phosphate 3-phosphatidyltransferase synthesizes phosphatidylglycerophosphate (PGP). Sixth, phosphatidylglycerophosphatase and protein-tyrosine phosphatase dephosphorylates PGP to form phosphatidylglycerol (PG). Last, cardiolipin synthase catalyzes the synthesis of cardiolipin by transferring a phosphatidyl group from a second CDP-diacylglycerol to PG. It requires a divalent metal cation cofactor. Newly synthesized cardiolipins undergo remodeling, a process carried out by the enzyme tafazzin. A mutated tafazzin gene disrupts this post-synthetic remodeling and causes Barth syndrome (BTHS), an X-linked human disease (PMID: 16973164). BTHS patients seem to lack acyl specificity and consequently, many potential cardiolipin species can exist (PMID: 16226238).

Proteins
Phosphatidate cytidylyltransferase 2 (CDS2, O95674); Cardiolipin synthase (CRLS1, Q9UJA2); CDP-diacylglycerol--glycerol-3-phosphate 3-phosphatidyltransferase, mitochondrial (PGS1, Q32NB8); Glycerol-3-phosphate acyltransferase 1, mitochondrial (GPAM, Q9HCL2); Glycerol-3-phosphate dehydrogenase [NAD(+)], cytoplasmic (GPD1, P21695); Phosphatidylglycerophosphatase and protein-tyrosine phosphatase 1 (PTPMT1, Q8WUK0); 1-acyl-sn-glycerol-3-phosphate acyltransferase epsilon (AGPAT5, Q9NUQ2)

Metabolites
CDP-DG(a-17:0/a-25:0); CDP-DG(i-12:0/i-17:0); CL(i-12:0/i-17:0/a-17:0/a-25:0); Coenzyme A; Cytidine monophosphate; Cytidine triphosphate; Dihydroxyacetone phosphate; Glycerol 3-phosphate; Hydrogen Ion; Isododecanoyl-CoA; Isoheptadecanoyl-CoA; LPA(i-12:0/0:0); NAD; NADH; PA(i-12:0/i-17:0); PG(i-12:0/i-17:0); PGP(i-12:0/i-17:0); Phosphate; Pyrophosphate; Water

Reactions and transport
1. NADH + Dihydroxyacetone phosphate + Hydrogen Ion => NAD + Glycerol 3-phosphate; catalyst: Glycerol-3-phosphate dehydrogenase [NAD(+)], cytoplasmic (GPD1)
2. Isododecanoyl-CoA + Glycerol 3-phosphate => Coenzyme A + LPA(i-12:0/0:0); catalyst: Glycerol-3-phosphate acyltransferase 1, mitochondrial (GPAM)
3. LPA(i-12:0/0:0) + Isoheptadecanoyl-CoA => Coenzyme A + PA(i-12:0/i-17:0); catalyst: 1-acyl-sn-glycerol-3-phosphate acyltransferase epsilon (AGPAT5)
4. Cytidine triphosphate + PA(i-12:0/i-17:0) => CDP-DG(i-12:0/i-17:0) + Pyrophosphate; catalyst: Phosphatidate cytidylyltransferase 2 (CDS2); EC 2.7.7.41
5. CDP-DG(i-12:0/i-17:0) + Glycerol 3-phosphate => Cytidine monophosphate + PGP(i-12:0/i-17:0); catalyst: CDP-diacylglycerol--glycerol-3-phosphate 3-phosphatidyltransferase, mitochondrial (PGS1); EC 2.7.8.5
6. PGP(i-12:0/i-17:0) + Water => PG(i-12:0/i-17:0) + Phosphate; catalyst: Phosphatidylglycerophosphatase and protein-tyrosine phosphatase 1 (PTPMT1)
7. CDP-DG(a-17:0/a-25:0) + PG(i-12:0/i-17:0) => Cytidine monophosphate + CL(i-12:0/i-17:0/a-17:0/a-25:0); catalyst: Cardiolipin synthase (CRLS1)

Linked pathways
Glycolysis via Dihydroxyacetone phosphate

References
PMID 16678169, PMID 21173190, PMID 22409430, PMID 18238778, PMID 16460752, PMID 24549054, PMID 7772607, PMID 14702039, PMID 17974005